One subsystem of Path2Models BMID000000140378, a genome-scale metabolic model of Rhizobium leguminosarum bv. trifolii (strain WSM2304): 22 reactions and 52 genes.
The model assigns no subsystems; reactions are grouped by the KEGG pathway of their KEGG reaction, so a group may be only a fragment of its pathway. Arrows are two-way because the pipeline did not curate directions.

1. D-fructose-1,6-bisphosphate D-glyceraldehyde-3-phosphate-lyase (glycerone-phosphate-forming), EC 4.1.2.13
   D-fructofuranose 1,6-bisphosphate(4-) <=> D-glyceraldehyde 3-phosphate + glycerone phosphate  (intracellular)
   Genes: Rleg2_3242 or Rleg2_5482 or MetaCyc_GJB3_5377_MONOMER or MetaCyc_GJB3_3287_MONOMER

2. D-glyceraldehyde-3-phosphate:NAD+ oxidoreductase (phosphorylating), EC 1.2.1.12, 1.2.1.13, 1.2.1.59
   H(+) + NADH(2-) + 3-phosphonato-D-glyceroyl phosphate(4-) <=> D-glyceraldehyde 3-phosphate + NAD(+) + phosphate  (intracellular)
   Genes: Rleg2_3237 or MetaCyc_GJB3_3282_MONOMER

3. D-glyceraldehyde-3-phosphate aldose-ketose-isomerase, EC 5.3.1.1
   glycerone phosphate <=> D-glyceraldehyde 3-phosphate  (intracellular)
   Genes: Rleg2_1834 or Rleg2_4651 or MetaCyc_GJB3_1864_MONOMER or MetaCyc_GJB3_4717_MONOMER

4. Sedoheptulose-7-phosphate:D-glyceraldehyde-3-phosphate glycolaldehyde transferase, EC 2.2.1.1
   sedoheptulose 7-phosphate(2-) + D-glyceraldehyde 3-phosphate <=> D-xylulose 5-phosphate(2-) + D-ribose 5-phosphate  (intracellular)
   Genes: Rleg2_2032 or Rleg2_2033 or Rleg2_3236 or MetaCyc_GJB3_4452_MONOMER or MetaCyc_GJB3_2063_MONOMER or MetaCyc_GJB3_2064_MONOMER or MetaCyc_GJB3_3281_MONOMER

5. D-ribose-5-phosphate aldose-ketose-isomerase, EC 5.3.1.20, 5.3.1.6
   D-ribulose 5-phosphate(2-) <=> D-ribose 5-phosphate  (intracellular)
   Genes: Rleg2_2013 or Rleg2_4652 or MetaCyc_GJB3_4718_MONOMER or MetaCyc_GJB3_2044_MONOMER

6. D-Ribulose-5-phosphate 3-epimerase, EC 5.1.3.1
   D-xylulose 5-phosphate(2-) <=> D-ribulose 5-phosphate(2-)  (intracellular)
   Genes: Rleg2_1918 or Rleg2_5488 or MetaCyc_GJB3_5555_MONOMER or MetaCyc_GJB3_8_MONOMER or MetaCyc_GJB3_1949_MONOMER

7. D-Fructose 6-phosphate:D-glyceraldehyde-3-phosphate glycolaldehyde transferase, EC 2.2.1.1
   D-xylulose 5-phosphate(2-) + D-erythrose 4-phosphate(2-) <=> D-glyceraldehyde 3-phosphate + beta-D-fructofuranose 6-phosphate(2-)  (intracellular)
   Genes: Rleg2_2032 or Rleg2_2033 or Rleg2_3236 or MetaCyc_GJB3_4452_MONOMER or MetaCyc_GJB3_2063_MONOMER or MetaCyc_GJB3_2064_MONOMER or MetaCyc_GJB3_3281_MONOMER

8. D-Xylulose 5-phosphate D-glyceraldehyde-3-phosphate-lyase (adding phosphate; acetyl-phosphate-forming), EC 4.1.2.22, 4.1.2.9
   H2O + acetyl phosphate(2-) + D-glyceraldehyde 3-phosphate <=> D-xylulose 5-phosphate(2-) + phosphate  (intracellular)
   Genes: Rleg2_3180 or MetaCyc_GJB3_3223_MONOMER

9. D-glyceraldehyde-3-phosphate:NADP+ oxidoreductase (phosphorylating), EC 1.2.1.13, 1.2.1.59
   H(+) + 3-phosphonato-D-glyceroyl phosphate(4-) + NADPH <=> NADP(+) + D-glyceraldehyde 3-phosphate + phosphate  (intracellular)
   Genes: Rleg2_3237

10. (S)-Malate:NADP+ oxidoreductase(oxaloacetate-decarboxylating), EC 1.1.1.38, 1.1.1.39, 1.1.1.40, 4.1.1.3
   CO(2) + pyruvate + NADPH <=> NADP(+) + (S)-malate  (intracellular)
   Genes: Rleg2_0033 or Rleg2_1993 or MetaCyc_GJB3_6453_MONOMER or MetaCyc_GJB3_4924_MONOMER or MetaCyc_GJB3_5479_MONOMER or MetaCyc_GJB3_3739_MONOMER or MetaCyc_GJB3_33_MONOMER or MetaCyc_GJB3_2024_MONOMER

11. (S)-malate:NAD+ oxidoreductase, EC 1.1.1.299, 1.1.1.37, 1.1.1.38
   H(+) + NADH(2-) + oxaloacetate <=> NAD(+) + (S)-malate  (intracellular)
   Genes: Rleg2_3685 or MetaCyc_GJB3_439_MONOMER

12. (S)-malate:NAD+ oxidoreductase (decarboxylating), EC 1.1.1.38, 1.1.1.39, 1.1.1.40, 4.1.1.3
   NAD(+) + (S)-malate <=> NADH(2-) + CO(2) + pyruvate  (intracellular)
   Genes: Rleg2_0033 or Rleg2_1993 or MetaCyc_GJB3_6453_MONOMER or MetaCyc_GJB3_4924_MONOMER or MetaCyc_GJB3_5479_MONOMER or MetaCyc_GJB3_3739_MONOMER

13. ATP:oxaloacetate carboxy-lyase (transphosphorylating;phosphoenolpyruvate-forming), EC 4.1.1.49
   CO(2) + ADP + phosphoenolpyruvate <=> ATP + oxaloacetate  (intracellular)
   Genes: Rleg2_3970 or MetaCyc_GJB3_4026_MONOMER

14. L-Aspartate:2-oxoglutarate aminotransferase, EC 2.6.1.1
   oxaloacetate + L-glutamate <=> 2-oxoglutarate + L-aspartate(1-)  (intracellular)
   Genes: Rleg2_2736 or Rleg2_4551 or MetaCyc_GJB3_4617_MONOMER or MetaCyc_GJB3_229_MONOMER or MetaCyc_GJB3_2772_MONOMER

15. L-Alanine:2-oxoglutarate aminotransferase, EC 2.6.1.2
   pyruvate + L-glutamate <=> 2-oxoglutarate + L-alanine zwitterion  (intracellular)
   Genes: Rleg2_1433 or Rleg2_2736 or Rleg2_4551

16. phosphate:oxaloacetate carboxy-lyase (adding phosphate;phosphoenolpyruvate-forming), EC 4.1.1.31
   H(+) + oxaloacetate + phosphate <=> CO(2) + H2O + phosphoenolpyruvate  (intracellular)
   Genes: Rleg2_3970

17. 3-phospho-D-glycerate carboxy-lyase (dimerizing; D-ribulose-1,5-bisphosphate-forming), EC 4.1.1.39
   2 H(+) + 2 3-phospho-D-glycerate <=> D-ribulose 1,5-bisphosphate(4-) + CO(2) + H2O  (intracellular)
   Genes: Rleg2_4649

18. ATP:pyruvate,phosphate phosphotransferase, EC 2.7.9.1
   pyruvate + ATP + phosphate <=> H(+) + diphosphate(3-) + AMP + phosphoenolpyruvate  (intracellular)
   Genes: Rleg2_0662 or MetaCyc_GJB3_669_MONOMER

19. (S)-malate:NADP+ oxidoreductase, EC 1.1.1.299, 1.1.1.82
   H(+) + oxaloacetate + NADPH <=> NADP(+) + (S)-malate  (intracellular)
   Genes: Rleg2_3685 or MetaCyc_GJB3_6453_MONOMER or MetaCyc_GJB3_4924_MONOMER or MetaCyc_GJB3_5479_MONOMER or MetaCyc_GJB3_3739_MONOMER

20. D-Fructose-1,6-bisphosphate 1-phosphohydrolase, EC 3.1.3.11
   H2O + D-fructofuranose 1,6-bisphosphate(4-) <=> beta-D-fructofuranose 6-phosphate(2-) + phosphate  (intracellular)
   Genes: Rleg2_4979

21. Sedoheptulose 1,7-bisphosphate D-glyceraldehyde-3-phosphate-lyase, EC 4.1.2.-, 4.1.2.13
   D-erythrose 4-phosphate(2-) + glycerone phosphate <=> sedoheptulose 1,7-bisphosphate(4-)  (intracellular)
   Genes: Rleg2_3242 or Rleg2_5482

22. ATP:3-phospho-D-glycerate 1-phosphotransferase, EC 2.7.2.3
   3-phosphonato-D-glyceroyl phosphate(4-) + ADP <=> 3-phospho-D-glycerate + ATP  (intracellular)
   Genes: Rleg2_3241 or MetaCyc_GJB3_3286_MONOMER

Subsystem: Carbon fixation in photosynthetic organisms